Leaf371 (apachecolab/GEM-Generation-Pipeline): Cholesterol metabolism
Organism: an organism or community that the file does not name
4 reactions and 2 genes.

1. Dimethylallyltranstransferase, EC 2.5.1.1
   Dimethylallyl diphosphate + Isopentenyl diphosphate → Geranyl diphosphate + Diphosphate  (cytosol)
   Genes: WP_062594585.1 or WP_062596361.1
   Rhea 22408, 22409; KEGG R01658; MetaNetX MNXR97512

2. Geranyltranstransferase, EC 2.5.1.10
   Geranyl diphosphate + Isopentenyl diphosphate → Farnesyl diphosphate + Diphosphate  (cytosol)
   Genes: WP_062594585.1 or WP_062596361.1
   Rhea 19361, 19362; KEGG R02003; MetaNetX MNXR191085

3. Farnesyltranstransferase, EC 2.5.1.29
   Farnesyl diphosphate + Isopentenyl diphosphate → Geranylgeranyl diphosphate + Diphosphate  (cytosol)
   Genes: WP_062596361.1
   Rhea 17653, 17654; KEGG R02061; MetaNetX MNXR153608

4. Octaprenyl pyrophosphate synthase, EC 2.5.1.90
   Farnesyl diphosphate + 5 Isopentenyl diphosphate → All-trans-Octaprenyl diphosphate + 5 Diphosphate  (cytosol)
   Genes: WP_062594585.1
   Rhea 27798, 27799; KEGG R09248; MetaNetX MNXR188567